1056_or_mb1_mdr_rdr_dp_mb2_lib_bz_fix (JorgeAEP/JorgeEspejel_MasterThesis): PHAs Metabolism
Organism: an organism or community that the file does not name
96 reactions and 6 genes.
The model file names no subsystems; reactions are grouped by the subsystem or pathway that their identifiers have in BiGG, VMH, KEGG or MetaCyc, so a group may be only a fragment of its pathway.

1. 3 Hydroxyacyl ACPCoA Transacylase (3HAACOAT140)
   (R)-3-Hydroxytetradecanoyl-[acyl-carrier protein] + CoA <=> Acyl carrier protein + (R)-3-hydroxytetradecanoyl-coa  (cytosol)
   MetaNetX MNXR94872

2. 3 hydroxyacyl Coa dehydratase   3R  3 hydroxytetradecanoyl CoA (RECOAH6)
   (R)-3-hydroxytetradecanoyl-coa <=> H2O + Trans-Tetradec-2-enoyl-CoA  (cytosol)
   Genes: LGNGDG_02023

3. R hydroxy acyl CoA thioesterase  C140 (RHACOAE140)
   (R)-3-hydroxytetradecanoyl-coa + H2O => 3 Hydroxytetradecanoic acid + CoA + H+  (cytosol)
   Genes: LGNGDG_02177

4. R 3 Hydroxyacid Acyl CoA Synthetase  C140 (ACSPHAC140)
   3 Hydroxytetradecanoic acid + ATP + CoA => (R)-3-hydroxytetradecanoyl-coa + AMP + Diphosphate  (cytosol)
   Genes: LGNGDG_02469 or LGNGDG_03714

5. 3R  3 Hydroxyacyl CoANADP oxidoreductase (RHACOAR140), EC 1.1.1.36
   3-Oxotetradecanoyl-CoA + H+ + NADPH <=> (R)-3-hydroxytetradecanoyl-coa + NADP+  (cytosol)
   Genes: LGNGDG_03937
   MetaNetX MNXR104022

6. R 3 Hydroxyacid Acyl CoA Synthetase  C40 (ACSPHAC40)
   ATP + (R)-3-Hydroxybutanoate + CoA => (R)-3-Hydroxybutyryl-CoA + AMP + Diphosphate  (cytosol)
   Genes: LGNGDG_02469 or LGNGDG_03714

7. 3 Hydroxy 4 Acetylthiobutanoyl CoA Hydrolase (HATBH)
   3 Hydroxy 4 acetylthiobutanyl CoA + H2O => 3 Hydroxy 4 acetylthiobutanoic acid + CoA + H+  (cytosol)
   Genes: LGNGDG_02177

8. 3R  3 Hydroxyacyl CoANADP oxidoreductase (RHACOAR100), EC 1.1.1.36
   3-Oxodecanoyl-CoA + H+ + NADPH <=> (R)-Hydroxydecanoyl-CoA + NADP+  (cytosol)
   Genes: LGNGDG_03937
   MetaNetX MNXR104020

9. 3 hydroxyacyl Coa dehydratase   3R  3 hydroxydecanoyl CoA (RECOAH4)
   (R)-Hydroxydecanoyl-CoA <=> Trans-Dec-2-enoyl-CoA + H2O  (cytosol)
   Genes: LGNGDG_02023

10. R hydroxy acyl CoA thioesterase  C100 (RHACOAE100)
   (R)-Hydroxydecanoyl-CoA + H2O => 3 hydroxydecanoic acid + CoA + H+  (cytosol)
   Genes: LGNGDG_02177

11. R 3 Hydroxyacid Acyl CoA Synthetase  C100 (ACSPHAC100)
   3 hydroxydecanoic acid + ATP + CoA => (R)-Hydroxydecanoyl-CoA + AMP + Diphosphate  (cytosol)
   Genes: LGNGDG_02469 or LGNGDG_03714

12. 3R  3 Hydroxyacyl CoANADP oxidoreductase (RHACOAR101)
   3 oxo 4Z decenoyl CoA + H+ + NADPH <=> 3 Hydroxy 4Z decenoyl CoA + NADP+  (cytosol)
   Genes: LGNGDG_03937

13. 3 hydroxyacyl Coa dehydratase   R  3 hydroxy  4Z  decenyl CoA (RECOAH26)
   3 Hydroxy 4Z decenoyl CoA <=> 2 trans 4 cis decadienoyl CoA + H2O  (cytosol)
   Genes: LGNGDG_02023

14. R hydroxy phenyl acyl CoA thioesterase  C101 (RHACOAEP101)
   3 Hydroxy 4Z decenoyl CoA + H2O => 3 Hydroxy 4Z decenic acid + CoA + H+  (cytosol)
   Genes: LGNGDG_02177

15. R 3 Hydroxyacid Acyl CoA Synthetase  C101 (ACSPHAC101)
   3 Hydroxy 4Z decenic acid + ATP + CoA => 3 Hydroxy 4Z decenoyl CoA + AMP + Diphosphate  (cytosol)
   Genes: LGNGDG_02469 or LGNGDG_03714

16. R  Hydroxyacyl CoANADP oxidoreductase (RHACOAR120)
   3-Oxododecanoyl-CoA + H+ + NADPH <=> (R)-3-Hydroxydodecanoyl-CoA + NADP+  (cytosol)
   Genes: LGNGDG_03937
   Rhea 45848, 45849; MetaNetX MNXR104021

17. 3 hydroxyacyl Coa dehydratase   3R  3 hydroxydodecanoyl CoA (RECOAH5)
   (R)-3-Hydroxydodecanoyl-CoA <=> Trans-Dodec-2-enoyl-CoA + H2O  (cytosol)
   Genes: LGNGDG_02023

18. R hydroxy acyl CoA thioesterase  C120 (RHACOAE120)
   (R)-3-Hydroxydodecanoyl-CoA + H2O => 3 Hydroxydodecanoic acid + CoA + H+  (cytosol)
   Genes: LGNGDG_02177

19. R 3 Hydroxyacid Acyl CoA Synthetase  C120 (ACSPHAC120)
   3 Hydroxydodecanoic acid + ATP + CoA => (R)-3-Hydroxydodecanoyl-CoA + AMP + Diphosphate  (cytosol)
   Genes: LGNGDG_02469 or LGNGDG_03714

20. R  Hydroxyacyl CoANADP oxidoreductase (RHACOAR121d5)
   3 oxo 5Z dodedecenyl CoA + H+ + NADPH <=> (R)-Hydroxydodecanoyl-5-en-CoA + NADP+  (cytosol)
   Genes: LGNGDG_03937

21. 3 hydroxyacyl Coa dehydratase   3R  3 hydroxy  5Z  dodedecenyl CoA (RECOAH22)
   (R)-Hydroxydodecanoyl-5-en-CoA <=> Trans cis dodedeca 2 5 dienoyl CoA + H2O  (cytosol)
   Genes: LGNGDG_02023

22. R hydroxy acyl CoA thioesterase  C121 (RHACOAE121)
   (R)-Hydroxydodecanoyl-5-en-CoA + H2O => 3 Hydroxydodecanoic 5 en acid + CoA + H+  (cytosol)
   Genes: LGNGDG_02177

23. R 3 Hydroxyacid Acyl CoA Synthetase  C121 (ACSPHAC121)
   3 Hydroxydodecanoic 5 en acid + ATP + CoA => (R)-Hydroxydodecanoyl-5-en-CoA + AMP + Diphosphate  (cytosol)
   Genes: LGNGDG_02469 or LGNGDG_03714

24. R  Hydroxyacyl CoANADP oxidoreductase (RHACOAR121d6)
   3 oxo 6Z dodedecenyl CoA + H+ + NADPH <=> 3 hydroxy 6Z dodedecenyl CoA + NADP+  (cytosol)
   Genes: LGNGDG_03937

25. 3 hydroxyacyl Coa dehydratase   R  3 hydroxy  6Z  dodedecenyl CoA (RECOAH25)
   3 hydroxy 6Z dodedecenyl CoA <=> Trans cis dodedec 2 6 dienoyl CoA + H2O  (cytosol)
   Genes: LGNGDG_02023

26. R hydroxy acyl CoA thioesterase  C121d6 (RHACOAE121d6)
   3 hydroxy 6Z dodedecenyl CoA + H2O => 3 Hydroxydodecanoic 6 en acid + CoA + H+  (cytosol)
   Genes: LGNGDG_02177

27. R 3 Hydroxyacid Acyl CoA Synthetase  C121d6 (ACSPHAC121d6)
   3 Hydroxydodecanoic 6 en acid + ATP + CoA => 3 hydroxy 6Z dodedecenyl CoA + AMP + Diphosphate  (cytosol)
   Genes: LGNGDG_02469 or LGNGDG_03714

28. R  Hydroxyacyl CoANADP oxidoreductase (RHACOAR141d5)
   3 oxo 5Z tetradecenyl CoA + H+ + NADPH <=> 3 hydroxy 5Z tetradecenyl CoA + NADP+  (cytosol)
   Genes: LGNGDG_03937

29. 3 hydroxyacyl Coa dehydratase   3R  3 hydroxy  5Z  tetradecenyl CoA (RECOAH23)
   3 hydroxy 5Z tetradecenyl CoA <=> H2O + Trans cis tetradeca 2 5 dienoyl CoA  (cytosol)
   Genes: LGNGDG_02023

30. R hydroxy acyl CoA thioesterase  C141 (RHACOAE141d5)
   3 hydroxy 5Z tetradecenyl CoA + H2O => 3 hydroxy 5Z tetradecenic acid + CoA + H+  (cytosol)
   Genes: LGNGDG_02177

31. R 3 Hydroxyacid Acyl CoA Synthetase  C141 (ACSPHAC141d5)
   3 hydroxy 5Z tetradecenic acid + ATP + CoA => 3 hydroxy 5Z tetradecenyl CoA + AMP + Diphosphate  (cytosol)
   Genes: LGNGDG_02469 or LGNGDG_03714

32. R  Hydroxyacyl CoANADP oxidoreductase (RHACOAR141d7)
   3 oxo 7Z tetradecenyl CoA + H+ + NADPH <=> (R)-3-hydroxy-cis-myristol-7-eoyl-CoA + NADP+  (cytosol)
   Genes: LGNGDG_03937

33. 3 hydroxyacyl Coa dehydratase   3R  3 hydroxy  7Z  tetradecenyl CoA (RECOAH21)
   (R)-3-hydroxy-cis-myristol-7-eoyl-CoA <=> H2O + Trans cis tetradeca 2 7 dienoyl CoA  (cytosol)
   Genes: LGNGDG_02023

34. R hydroxy acyl CoA thioesterase  C141 (RHACOAE141)
   (R)-3-hydroxy-cis-myristol-7-eoyl-CoA + H2O => 3 hydroxy cis myristol 7 en + CoA + H+  (cytosol)
   Genes: LGNGDG_02177

35. R 3 Hydroxyacid Acyl CoA Synthetase  C141 (ACSPHAC141)
   3 hydroxy cis myristol 7 en + ATP + CoA => (R)-3-hydroxy-cis-myristol-7-eoyl-CoA + AMP + Diphosphate  (cytosol)
   Genes: LGNGDG_02469 or LGNGDG_03714

36. R  Hydroxyacyl CoANADP oxidoreductase (RHACOAR142)
   3 oxo 5Z 8Z tetradec dienyl CoA + H+ + NADPH <=> 3 hydroxy 5Z 8Z tetradecedienyl CoA + NADP+  (cytosol)
   Genes: LGNGDG_03937

37. 3 hydroxyacyl Coa dehydratase   3R  3 hydroxy 5Z 8Z  tetradecedienyl CoA (RECOAH24)
   3 hydroxy 5Z 8Z tetradecedienyl CoA <=> H2O + Trans cis cis tetradec 2 5 8 trienoyl CoA  (cytosol)
   Genes: LGNGDG_02023

38. R hydroxy acyl CoA thioesterase  C142 (RHACOAE142)
   3 hydroxy 5Z 8Z tetradecedienyl CoA + H2O => 3 hydroxy 5Z 8Z tetradecedienic acid + CoA + H+  (cytosol)
   Genes: LGNGDG_02177

39. R 3 Hydroxyacid Acyl CoA Synthetase  C142 (ACSPHAC142)
   3 hydroxy 5Z 8Z tetradecedienic acid + ATP + CoA => 3 hydroxy 5Z 8Z tetradecedienyl CoA + AMP + Diphosphate  (cytosol)
   Genes: LGNGDG_02469 or LGNGDG_03714

40. 3R  3 Hydroxyacyl CoANADP oxidoreductase (RHACOAR60), EC 1.1.1.36
   3-Oxohexanoyl-CoA + H+ + NADPH <=> (R)-Hydroxyhexanoyl-CoA + NADP+  (cytosol)
   Genes: LGNGDG_03937
   MetaNetX MNXR104023

41. 3 hydroxyacyl Coa dehydratase   3R  3 hydroxyhexanoyl CoA (RECOAH2)
   (R)-Hydroxyhexanoyl-CoA <=> H2O + Trans-Hex-2-enoyl-CoA  (cytosol)
   Genes: LGNGDG_01312 or LGNGDG_02023

42. R hydroxy acyl CoA thioesterase  C60 (RHACOAE60)
   (R)-Hydroxyhexanoyl-CoA + H2O => 3 hydroxyhexanoic acid + CoA + H+  (cytosol)
   Genes: LGNGDG_02177

43. R 3 Hydroxyacid Acyl CoA Synthetase  C60 (ACSPHAC60)
   3 hydroxyhexanoic acid + ATP + CoA => (R)-Hydroxyhexanoyl-CoA + AMP + Diphosphate  (cytosol)
   Genes: LGNGDG_02469 or LGNGDG_03714

44. 3R  3 Hydroxyacyl CoANADP oxidoreductase (RHACOAR70)
   3 oxoheptanoyl CoA + H+ + NADPH <=> 3 Hydroxyheptanoyl CoA + NADP+  (cytosol)
   Genes: LGNGDG_03937

45. 3 hydroxyacyl Coa dehydratase   3R  3 hydroxyheptanoyl CoA (RECOAH9)
   3 Hydroxyheptanoyl CoA <=> H2O + Hep 2 enoyl CoA  (cytosol)
   Genes: LGNGDG_01312 or LGNGDG_02023

46. R hydroxy acyl CoA thioesterase  C70 (RHACOAE70)
   3 Hydroxyheptanoyl CoA + H2O => 3 hydroxyheptanoic acid + CoA + H+  (cytosol)
   Genes: LGNGDG_02177

47. R 3 Hydroxyacid Acyl CoA Synthetase  C70 (ACSPHAC70)
   3 hydroxyheptanoic acid + ATP + CoA => 3 Hydroxyheptanoyl CoA + AMP + Diphosphate  (cytosol)
   Genes: LGNGDG_02469 or LGNGDG_03714

48. 3R  3 Hydroxyacyl CoANADP oxidoreductase (RHACOAR80), EC 1.1.1.36
   3-Oxooctanoyl-CoA + H+ + NADPH <=> (R)-Hydroxyoctanoyl-CoA + NADP+  (cytosol)
   Genes: LGNGDG_03937
   MetaNetX MNXR104024

49. 3 hydroxyacyl Coa dehydratase   3R  3 hydroxyoctanoyl CoA (RECOAH3)
   (R)-Hydroxyoctanoyl-CoA <=> H2O + Trans-Oct-2-enoyl-CoA  (cytosol)
   Genes: LGNGDG_01312 or LGNGDG_02023

50. R hydroxy acyl CoA thioesterase  C80 (RHACOAE80)
   (R)-Hydroxyoctanoyl-CoA + H2O => 3 hydroxyoctanoic acid + CoA + H+  (cytosol)
   Genes: LGNGDG_02177

51. R 3 Hydroxyacid Acyl CoA Synthetase  C80 (ACSPHAC80)
   3 hydroxyoctanoic acid + ATP + CoA => (R)-Hydroxyoctanoyl-CoA + AMP + Diphosphate  (cytosol)
   Genes: LGNGDG_02469 or LGNGDG_03714

52. 3R  3 Hydroxyacyl CoANADP oxidoreductase (RHACOAR90)
   3 Oxononanoyl CoA + H+ + NADPH <=> 3 Hydroxynonanoyl CoA + NADP+  (cytosol)
   Genes: LGNGDG_03937

53. 3 hydroxyacyl Coa dehydratase   3R  3 hydroxynonanoyl CoA (RECOAH10)
   3 Hydroxynonanoyl CoA <=> H2O + Nona 2 enoyl CoA  (cytosol)
   Genes: LGNGDG_01312 or LGNGDG_02023

54. R hydroxy acyl CoA thioesterase  C90 (RHACOAE90)
   3 Hydroxynonanoyl CoA + H2O => 3 hydroxynonanoic acid + CoA + H+  (cytosol)
   Genes: LGNGDG_02177

55. R 3 Hydroxyacid Acyl CoA Synthetase  C90 (ACSPHAC90)
   3 hydroxynonanoic acid + ATP + CoA => 3 Hydroxynonanoyl CoA + AMP + Diphosphate  (cytosol)
   Genes: LGNGDG_02469 or LGNGDG_03714

56. R  Hydroxyacyl CoANADP oxidoreductase (RHACOARP100)
   3 Oxophenyldecanoyl CoA + H+ + NADPH <=> 3 Hydroxyphenyldecanoyl CoA + NADP+  (cytosol)
   Genes: LGNGDG_03937

57. 3 hydroxyacyl Coa dehydratase   3R  3 hydroxyphenyldecanoyl CoA (RECOAH11)
   3 Hydroxyphenyldecanoyl CoA <=> H2O + Phenyl deca 2 enoyl CoA  (cytosol)
   Genes: LGNGDG_02023

58. R hydroxy phenyl acyl CoA thioesterase  Phenyl C100 (RHACOAEP100)
   3 Hydroxyphenyldecanoyl CoA + H2O => 3 Hydroxy 10 phenyldecanoic acid + CoA + H+  (cytosol)
   Genes: LGNGDG_02177

59. R 3 Hydroxyacid Acyl CoA Synthetase  Phenyl C100 (ACSPHACP100)
   3 Hydroxy 10 phenyldecanoic acid + ATP + CoA => 3 Hydroxyphenyldecanoyl CoA + AMP + Diphosphate  (cytosol)
   Genes: LGNGDG_02469

60. R  Hydroxyacyl CoANADP oxidoreductase (RHACOARP40)
   3 Oxophenylbutanoyl CoA + H+ + NADPH <=> 3 Hydroxyphenylbutanoyl CoA + NADP+  (cytosol)
   Genes: LGNGDG_03937

61. 3 hydroxyacyl Coa dehydratase   3R  3 hydroxyphenylbutanoyl CoA (RECOAH17)
   3 Hydroxyphenylbutanoyl CoA <=> H2O + 4 Phenyl but 2 enoyl CoA  (cytosol)
   Genes: LGNGDG_02023

62. R hydroxy phenyl acyl CoA thioesterase  Phenyl C40 (RHACOAEP40)
   3 Hydroxyphenylbutanoyl CoA + H2O => 3 Hydroxyphenylbutanoic acid + CoA + H+  (cytosol)
   Genes: LGNGDG_02177

63. R 3 Hydroxyacid Acyl CoA Synthetase  Phenyl C40 (ACSPHACP40)
   3 Hydroxyphenylbutanoic acid + ATP + CoA => 3 Hydroxyphenylbutanoyl CoA + AMP + Diphosphate  (cytosol)
   Genes: LGNGDG_02469

64. R  Hydroxyacyl CoANADP oxidoreductase (RHACOARP50)
   3 Oxophenylpentanoyl CoA + H+ + NADPH <=> 3 Hydroxyphenylpentanoyl CoA + NADP+  (cytosol)
   Genes: LGNGDG_03937

65. 3 hydroxyacyl Coa dehydratase   3R  3 hydroxyphenylpentanoyl CoA (RECOAH16)
   3 Hydroxyphenylpentanoyl CoA <=> H2O + Phenyl pent 2 enoyl CoA  (cytosol)
   Genes: LGNGDG_01312 or LGNGDG_02023

66. R hydroxy phenyl acyl CoA thioesterase  Phenyl C50 (RHACOAEP50)
   3 Hydroxyphenylpentanoyl CoA + H2O => 3 Hydroxy 5 phenylpentanoic acic + CoA + H+  (cytosol)
   Genes: LGNGDG_02177

67. R 3 Hydroxyacid Acyl CoA Synthetase  Phenyl C50 (ACSPHACP50)
   3 Hydroxy 5 phenylpentanoic acic + ATP + CoA => 3 Hydroxyphenylpentanoyl CoA + AMP + Diphosphate  (cytosol)
   Genes: LGNGDG_02469

68. R  Hydroxyacyl CoANADP oxidoreductase (RHACOARP60)
   3 Oxophenylhexanoyl CoA + H+ + NADPH <=> 3 Hydroxyphenylhexanoyl CoA + NADP+  (cytosol)
   Genes: LGNGDG_03937

69. 3 hydroxyacyl Coa dehydratase   3R  3 hydroxyphenylhexanoyl CoA (RECOAH15)
   3 Hydroxyphenylhexanoyl CoA <=> H2O + Phenyl hexa 2 enoyl CoA  (cytosol)
   Genes: LGNGDG_01312 or LGNGDG_02023

70. R hydroxy phenyl acyl CoA thioesterase  Phenyl C60 (RHACOAEP60)
   3 Hydroxyphenylhexanoyl CoA + H2O => 3 Hydroxy 6 phenylhexanoic acid + CoA + H+  (cytosol)
   Genes: LGNGDG_02177

71. R 3 Hydroxyacid Acyl CoA Synthetase  Phenyl C60 (ACSPHACP60)
   3 Hydroxy 6 phenylhexanoic acid + ATP + CoA => 3 Hydroxyphenylhexanoyl CoA + AMP + Diphosphate  (cytosol)
   Genes: LGNGDG_02469

72. R  Hydroxyacyl CoANADP oxidoreductase (RHACOARP70)
   3 Oxophenylheptanoyl CoA + H+ + NADPH <=> 3 Hydroxyphenylheptanoyl CoA + NADP+  (cytosol)
   Genes: LGNGDG_03937

73. 3 hydroxyacyl Coa dehydratase   3R  3 hydroxyphenylheptanoyl CoA (RECOAH14)
   3 Hydroxyphenylheptanoyl CoA <=> H2O + Phenyl hepta 2 enoyl CoA  (cytosol)
   Genes: LGNGDG_01312 or LGNGDG_02023

74. R hydroxy phenyl acyl CoA thioesterase  Phenyl C70 (RHACOAEP70)
   3 Hydroxyphenylheptanoyl CoA + H2O => 3 Hydroxy 7 phenylheptanoic acid + CoA + H+  (cytosol)
   Genes: LGNGDG_02177

75. R 3 Hydroxyacid Acyl CoA Synthetase  Phenyl C70 (ACSPHACP70)
   3 Hydroxy 7 phenylheptanoic acid + ATP + CoA => 3 Hydroxyphenylheptanoyl CoA + AMP + Diphosphate  (cytosol)
   Genes: LGNGDG_02469

76. R  Hydroxyacyl CoANADP oxidoreductase (RHACOARP80)
   3 Oxophenyloctanoyl CoA + H+ + NADPH <=> 3 Hydroxyphenyloctanoyl CoA + NADP+  (cytosol)
   Genes: LGNGDG_03937

77. 3 hydroxyacyl Coa dehydratase   3R  3 hydroxyphenyloctanoyl CoA (RECOAH13)
   3 Hydroxyphenyloctanoyl CoA <=> H2O + Phenyl octa 2 enoyl CoA  (cytosol)
   Genes: LGNGDG_01312 or LGNGDG_02023

78. R hydroxy phenyl acyl CoA thioesterase  Phenyl C80 (RHACOAEP80)
   3 Hydroxyphenyloctanoyl CoA + H2O => 3 Hydroxy 8 phenyloctanoic acid + CoA + H+  (cytosol)
   Genes: LGNGDG_02177

79. R 3 Hydroxyacid Acyl CoA Synthetase  Phenyl C80 (ACSPHACP80)
   3 Hydroxy 8 phenyloctanoic acid + ATP + CoA => 3 Hydroxyphenyloctanoyl CoA + AMP + Diphosphate  (cytosol)
   Genes: LGNGDG_02469

80. R  Hydroxyacyl CoANADP oxidoreductase (RHACOARP90)
   3 Oxophenylnonanoyl CoA + H+ + NADPH <=> 3 Hydroxyphenylnonanoyl CoA + NADP+  (cytosol)
   Genes: LGNGDG_03937

81. 3 hydroxyacyl Coa dehydratase   3R  3 hydroxyphenylnonanoyl CoA (RECOAH12)
   3 Hydroxyphenylnonanoyl CoA <=> H2O + Phenyl nona 2 enoyl CoA  (cytosol)
   Genes: LGNGDG_01312 or LGNGDG_02023

82. R hydroxy phenyl acyl CoA thioesterase  Phenyl C90 (RHACOAEP90)
   3 Hydroxyphenylnonanoyl CoA + H2O => 3 Hydroxy 9 phenylnonanoic acid + CoA + H+  (cytosol)
   Genes: LGNGDG_02177

83. R 3 Hydroxyacid Acyl CoA Synthetase  Phenyl C90 (ACSPHACP90)
   3 Hydroxy 9 phenylnonanoic acid + ATP + CoA => 3 Hydroxyphenylnonanoyl CoA + AMP + Diphosphate  (cytosol)
   Genes: LGNGDG_02469

84. R  Hydroxyacyl CoANADP oxidoreductase (RHACOART60)
   3 Oxo 6 acetylthiohexanoyl CoA + H+ + NADPH <=> 3 Hydroxy 6 acetylthiohexanoyl CoA + NADP+  (cytosol)
   Genes: LGNGDG_03937

85. 3 hydroxyacyl Coa dehydratase   3R  3 hydroxy 6 acetylthiohexanoyl CoA (RECOAH19)
   3 Hydroxy 6 acetylthiohexanoyl CoA <=> 6 acetylthiohex 2 enoyl CoA + H2O  (cytosol)
   Genes: LGNGDG_01312 or LGNGDG_02023

86. R hydroxy acetylthio acyl CoA thioesterase  Acetylthio C60 (RHACOAET60)
   3 Hydroxy 6 acetylthiohexanoyl CoA + H2O => 3 Hydroxy 6acetylthiohexanoic acid + CoA + H+  (cytosol)
   Genes: LGNGDG_02177

87. R 3 Hydroxyacid Acyl CoA Synthetase  Acetylthio C60 (ACSPHACT60)
   3 Hydroxy 6acetylthiohexanoic acid + ATP + CoA => 3 Hydroxy 6 acetylthiohexanoyl CoA + AMP + Diphosphate  (cytosol)
   Genes: LGNGDG_02469

88. R 3 Hydroxyacid Acyl CoA Synthetase  C160 (ACSPHAC160)
   3 Hydroxyhexadecanoic acid + ATP + CoA => 3 Hydroxyhexadecanoyl CoA + AMP + Diphosphate  (cytosol)
   Genes: LGNGDG_02469 or LGNGDG_03714

89. 3 hydroxyacyl Coa dehydratase   3R  3 hydroxyhexadecanoyl CoA (RECOAH7)
   3 Hydroxyhexadecanoyl CoA <=> H2O + Trans-Hexadec-2-enoyl-CoA  (cytosol)
   Genes: LGNGDG_02023

90. R hydroxy acyl CoA thioesterase  C160 (RHACOAE160)
   3 Hydroxyhexadecanoyl CoA + H2O => 3 Hydroxyhexadecanoic acid + CoA + H+  (cytosol)
   Genes: LGNGDG_02177

91. R 3 Hydroxyacid Acyl CoA Synthetase  C50 (ACSPHAC50)
   3 Hydroxypentanoic acid + ATP + CoA => 3 Hydroxpypentoyl CoA + AMP + Diphosphate  (cytosol)
   Genes: LGNGDG_02469 or LGNGDG_03714

92. 3 hydroxyacyl Coa dehydratase   3R  3 hydroxypentanoyl CoA (RECOAH8)
   3 Hydroxpypentoyl CoA <=> H2O + Pent-2-enoyl-CoA  (cytosol)
   Genes: LGNGDG_01312 or LGNGDG_02023

93. R hydroxy acyl CoA thioesterase  C50 (RHACOAE50)
   3 Hydroxpypentoyl CoA + H2O => 3 Hydroxypentanoic acid + CoA + H+  (cytosol)
   Genes: LGNGDG_02177

94. R 3 Hydroxyacid Acyl CoA Synthetase  Acetylthio C40 (ACSPHACT40)
   3 Hydroxy 4 acetylthiobutanoic acid + ATP + CoA => 3 Hydroxy 4 acetylthiobutanyl CoA + AMP + Diphosphate  (cytosol)
   Genes: LGNGDG_02469

95. 3 hydroxyacyl Coa dehydratase   3R  3 hydroxy 4 acetylthiobutanoyl CoA (RECOAH20)
   3 Hydroxy 4 acetylthiobutanyl CoA <=> 4 acetylthiobut 2 enoyl CoA + H2O  (cytosol)
   Genes: LGNGDG_02023

96. R hydroxy acetylthio acyl CoA thioesterase  Acetylthio C40 (RHACOAET40)
   3 Hydroxy 4 acetylthiobutanyl CoA + H2O => 3 Hydroxy 4 acetylthiobutanoic acid + CoA + H+  (cytosol)
   Genes: LGNGDG_02177

Genes: LGNGDG_02469, LGNGDG_03714, LGNGDG_02177, LGNGDG_01312, LGNGDG_02023, LGNGDG_03937